182082.4 (emmamglass/ProbioticsAndWomensHealth): Citrate cycle (TCA cycle)
Organism: Chlamydia pneumoniae TW-183
9 reactions and 11 genes.
The model file names no subsystems; reactions are grouped by the subsystem or pathway that their identifiers have in BiGG, VMH, KEGG or MetaCyc, so a group may be only a fragment of its pathway.
The model names genes by KEGG entries, such as hyf:DTO96_101282. These are probably homologs, not this organism's own genes.

1. Aconitate Hydratase (rxn33231_c), EC 4.2.1.3, 4.2.1.4
   Citrate ⇌ H2O + cis-Aconitate  (cytosol)
   Genes: hyf:DTO96_101282

2. Aconitate Hydratase, Cytoplasmic, Putative / Citrate Hydro-Lyase/Aconitase, Putative (rxn34304_c), EC 4.2.1.3
   cis-Aconitate + H2O ⇌ Isocitrate  (cytosol)
   Genes: hyf:DTO96_101282

3. Complex_II (rxn30643_c), EC 1.3.5.1
   Q + Succinate ⇌ Fumarate + QH2  (cytosol)
   Genes: cpt:CpB0816 or cpn:CPn0789 or clp:CPK_ORF00197

4. Fumarate Hydratase (rxn33856_c), EC 4.2.1.2
   L-Malate ⇌ H2O + Fumarate  (cytosol)
   Genes: cpn:CPn1013

5. Malate Dehydrogenase (Nad) (rxn34245_c), EC 1.1.1.299, 1.1.1.37
   L-Malate + NAD ⇌ Oxaloacetate + NADH + H+  (cytosol)
   Genes: cpn:CPn1028

6. Succinate Thiokinase (rxn28991_c), EC 6.2.1.5
   ATP + CoA + Succinate ⇌ ADP + Phosphate + Succinyl-CoA  (cytosol)
   Genes: cpn:CPn0974 or cpn:CPn0973

7. 2-oxoacid dehydrogenase family protein (rxn31235_c), EC 2.3.1.61
   Dihydrolipoamide-E + Succinyl-CoA ⇌ S-Succinyldihydrolipoamide-E + CoA  (cytosol)
   Genes: cpt:CpB0548 or cpn:CPn0377

8. 2-oxoglutarate dehydrogenase E1 component, putative / oxoglutarate decarboxylase, putative / alpha-ketoglutaric dehydrogenase, putative (rxn31243_c), EC 1.2.4.2
   Enzyme N6-(lipoyl)lysine + 3-Carboxy-1-hydroxypropyl-ThPP ⇌ TPP + S-Succinyldihydrolipoamide-E  (cytosol)
   Genes: cpn:CPn0378

9. 2-Oxoglutarate Dehydrogenase E1 Component, Putative / Oxoglutarate Decarboxylase, Putative / Alpha-Ketoglutaric Dehydrogenase, Putative (rxn31217_c), EC 1.2.4.2
   2-Oxoglutarate + TPP + H+ → 3-Carboxy-1-hydroxypropyl-ThPP + CO2  (cytosol)
   Genes: cpn:CPn0378

Genes: hyf:DTO96_101282, cpt:CpB0816, cpn:CPn0789, clp:CPK_ORF00197, cpn:CPn1028, cpt:CpB0548, cpn:CPn0377, cpn:CPn1013, cpn:CPn0974, cpn:CPn0973, cpn:CPn0378